Streptomycin biosynthesis in an organism or community that the file does not name
Subsystem of bin26_SPAdes_re-assembly_contigs.fa_assembly.RAST.mdl (vicru93/Community-scale-metabolic-modelling-in-AD), a genome-scale metabolic model of an organism or community that the file does not name. It holds 7 reactions and 16 genes.
The model file names no subsystems; reactions are grouped by the subsystem or pathway that their identifiers have in BiGG, VMH, KEGG or MetaCyc, so a group may be only a fragment of its pathway.

- Glucose-1-phosphate + TTP -> PPi + dTDPglucose in the cytosol. dTTP:alpha-D-glucose-1-phosphate thymidylyltransferase (EC 2.7.7.24), encoded by bin26_SPAdes_re-assembly_contigs.fa_assembly.RAST.CDS.567 and bin26_SPAdes_re-assembly_contigs.fa_assembly.RAST.CDS.567_mRNA and bin26_SPAdes_re-assembly_contigs.fa_assembly.RAST.CDS.1333_mRNA and bin26_SPAdes_re-assembly_contigs.fa_assembly.RAST.CDS.1333. Rhea 15228; KEGG R02328; MetaNetX MNXR99846, MNXR140045.
- dTDPglucose -> H2O + dTDP-4-oxo-6-deoxy-D-glucose in the cytosol. dTDPglucose 4,6-hydro-lyase (EC 4.2.1.46), encoded by bin26_SPAdes_re-assembly_contigs.fa_assembly.RAST.CDS.1008 and bin26_SPAdes_re-assembly_contigs.fa_assembly.RAST.CDS.1008_mRNA. Rhea 17224; KEGG R06513; MetaNetX MNXR104761.
- dTDP-4-oxo-6-deoxy-D-glucose <-> dTDP-4-oxo-L-rhamnose in the cytosol. dTDP-4-dehydro-6-deoxy-D-glucose 3,5-epimerase (EC 5.1.3.13), encoded by bin26_SPAdes_re-assembly_contigs.fa_assembly.RAST.CDS.1332_mRNA and bin26_SPAdes_re-assembly_contigs.fa_assembly.RAST.CDS.1332. Rhea 16972; KEGG R06514; MetaNetX MNXR104759.
- NADP + dTDP-rhamnose <-> NADPH + H+ + dTDP-4-oxo-L-rhamnose in the cytosol. dTDP-6-deoxy-L-mannose:NADP+ 4-oxidoreductase (EC 1.1.1.133), encoded by bin26_SPAdes_re-assembly_contigs.fa_assembly.RAST.CDS.1331_mRNA and bin26_SPAdes_re-assembly_contigs.fa_assembly.RAST.CDS.1331. Rhea 21799; KEGG R02777; MetaNetX MNXR141963, MNXR104760.
- ATP + D-Glucose <-> ADP + H+ + D-glucose-6-phosphate in the cytosol. ATP:D-glucose 6-phosphotransferase (EC 2.7.1.2, 2.7.1.1), encoded by bin26_SPAdes_re-assembly_contigs.fa_assembly.RAST.CDS.1888_mRNA and bin26_SPAdes_re-assembly_contigs.fa_assembly.RAST.CDS.1888. Rhea 17828; KEGG R00299; MetaNetX MNXR100612, MNXR140070.
- D-glucose-6-phosphate <-> Inositol 3-phosphate in the cytosol. 1D-myo-inositol-3-phosphate lyase (isomerizing) (EC 5.5.1.4), encoded by bin26_SPAdes_re-assembly_contigs.fa_assembly.RAST.CDS.1614 and bin26_SPAdes_re-assembly_contigs.fa_assembly.RAST.CDS.1614_mRNA. Rhea 10717, 10719; KEGG R07324; MetaNetX MNXR101575.
- H2O + Inositol 3-phosphate -> Phosphate + L-Inositol in the cytosol. 1D-myo-Inositol 3-phosphate phosphohydrolase (EC 3.1.3.25), encoded by bin26_SPAdes_re-assembly_contigs.fa_assembly.RAST.CDS.2157 and bin26_SPAdes_re-assembly_contigs.fa_assembly.RAST.CDS.2157_mRNA. Rhea 30742, 30740; KEGG R01187; MetaNetX MNXR101574.